Sphingolipid metabolism in Lentilactobacillus parabuchneri
Subsystem of Lactobacillus parabuchneri strain FAM23166 (Tjmoutinho/Lactobacillus), a genome-scale metabolic model of Lentilactobacillus parabuchneri. It holds 3 reactions and 2 genes.
The model file names no subsystems; reactions are grouped by the subsystem or pathway that their identifiers have in BiGG, VMH, KEGG or MetaCyc, so a group may be only a fragment of its pathway.

1. beta-D-Galactosyl-1,4-beta-D-glucosylceramide galactohydrolase, EC 3.2.1.23
   H2O + LacCer <=> Galactose + Glucocerebroside  (cytosol)
   Genes: 152331_._23_._peg_._1535

2. beta-D-Galactosyl-1,4-beta-D-glucosylceramide galactohydrolase, EC 3.2.1.23
   H2O + LacCer <=> beta D-Galactose + Glucocerebroside  (cytosol)
   Genes: 152331_._23_._peg_._1535

3. Acylneuraminyl hydrolase, EC 3.2.1.18
   Neu5Ac + Cerebroside <=> H2O + GM4  (cytosol)
   Genes: 152331_._23_._peg_._981